One subsystem of Lactobacillus brevis strain SF15B (Tjmoutinho/Lactobacillus), a genome-scale metabolic model of Levilactobacillus brevis: 9 reactions and 9 genes.
The model file names no subsystems; reactions are grouped by the subsystem or pathway that their identifiers have in BiGG, VMH, KEGG or MetaCyc, so a group may be only a fragment of its pathway.

1. Serine-phosphoethanolamine ethanolaminephosphohydrolase, EC 3.1.4.13
   H2O + Serine phosphoethanolamine <-> L-Serine + H+ + Phosphoethanolamine  (cytosol)
   Genes: 1580_._168_._peg_._1851

2. CTP:ethanolamine-phosphate cytidylyltransferase, EC 2.7.7.14
   CTP + Phosphoethanolamine <-> PPi + CDPethanolamine  (cytosol)
   Genes: 1580_._168_._peg_._2014

3. sn-Glycero-3-phosphocholine glycerophosphohydrolase, EC 3.1.4.2, 3.1.4.46
   H2O + Glycerophosphocholine -> H+ + Glycerol-3-phosphate + Choline  (cytosol)
   Genes: 1580_._168_._peg_._1895 or 1580_._168_._peg_._2049 or 1580_._168_._peg_._446

4. sn-Glycerol-3-phosphate:NADP+ 2-oxidoreductase, EC 1.1.1.94
   NADP + Glycerol-3-phosphate <-> NADPH + H+ + Glycerone-phosphate  (cytosol)
   Genes: 1580_._168_._peg_._1815 or 1580_._168_._peg_._1815

5. sn-Glycerol-3-phosphate:NAD+ 2-oxidoreductase, EC 1.1.1.8, 1.1.1.94
   NAD + Glycerol-3-phosphate <-> NADH + H+ + Glycerone-phosphate  (cytosol)
   Genes: 1580_._168_._peg_._1815 or 1580_._168_._peg_._1815

6. sn-Glycero-3-phosphoethanolamine glycerophosphohydrolase, EC 3.1.4.2, 3.1.4.46
   H2O + Glycerophosphoethanolamine <-> H+ + Glycerol-3-phosphate + Aminoethanol  (cytosol)
   Genes: 1580_._168_._peg_._1895 or 1580_._168_._peg_._2049 or 1580_._168_._peg_._446

7. CTP:sn-glycerol-3-phosphate cytidylyltransferase, EC 2.7.7.39
   CTP + Glycerol-3-phosphate <-> PPi + CDPglycerol  (cytosol)
   Genes: 1580_._168_._peg_._351

8. ethanolamine ammonia-lyase (acetaldehyde-forming), EC 4.3.1.7
   Aminoethanol <-> NH3 + Acetaldehyde  (cytosol)
   Genes: 1580_._168_._peg_._443

9. ATP:choline phosphotransferase, EC 2.7.1.32
   ATP + Choline <-> ADP + H+ + Phosphocholine  (cytosol)
   Genes: 1580_._168_._peg_._1497

Subsystem: Glycerophospholipid metabolism